. (ModelSEED/MicrobiomeNotebooks): Pantothenate and CoA biosynthesis
Organism: Acidaminococcus fermentans DSM 20731
13 reactions and 9 genes.
The model file names no subsystems; reactions are grouped by the subsystem or pathway that their identifiers have in BiGG, VMH, KEGG or MetaCyc, so a group may be only a fragment of its pathway.

1. CoA:apo-[acyl-carrier-protein] pantetheinephosphotransferase, EC 2.7.8.-, 2.7.8.7
   CoA + apo-ACP ⇌ Adenosine 3-5-bisphosphate + ACP  (cytosol)
   Genes: KEEIED_08290

2. ATP:pantothenate 4'-phosphotransferase, EC 2.7.1.33
   ATP + PAN → ADP + H+ + 4-phosphopantothenate  (cytosol)
   Genes: KEEIED_08105

3. (R)-4'-Phosphopantothenate:L-cysteine ligase, EC 6.3.2.5
   CTP + L-Cysteine + 4-phosphopantothenate → PPi + CMP + 2 H+ + (R)-4'-Phosphopantothenoyl-L-cysteine  (cytosol)
   Genes: KEEIED_07190

4. N-[(R)-4'-Phosphopantothenoyl]-L-cysteine carboxy-lyase, EC 4.1.1.36
   H+ + (R)-4'-Phosphopantothenoyl-L-cysteine → CO2 + Phosphopantetheine  (cytosol)
   Genes: KEEIED_07190

5. ATP:pantetheine-4'-phosphate adenylyltransferase, EC 2.7.7.3
   ATP + Phosphopantetheine → PPi + Dephospho-CoA  (cytosol)
   Genes: KEEIED_07105

6. ATP:dephospho-CoA 3'-phosphotransferase, EC 2.7.1.24
   ATP + Dephospho-CoA → ADP + CoA + H+  (cytosol)
   Genes: KEEIED_02350

7. (R)-4'-Phosphopantothenate:L-cysteine ligase, EC 6.3.2.5, 6.3.2.51
   ATP + L-Cysteine + 4-phosphopantothenate → PPi + AMP + 2 H+ + (R)-4'-Phosphopantothenoyl-L-cysteine  (cytosol)
   Genes: KEEIED_07190

8. ATP:pantothenate 4'-phosphotransferase, EC 2.7.1.33
   ATP + N-Pantothenoylcysteine → ADP + H+ + (R)-4'-Phosphopantothenoyl-L-cysteine  (cytosol)
   Genes: KEEIED_08105

9. (R)-Pantoate:NADP+ 2-oxidoreductase, EC 1.1.1.169
   NADP + Pantoate ⇌ NADPH + H+ + 2-Dehydropantoate  (cytosol)
   Genes: KEEIED_00825

10. ATP:pantothenate 4'-phosphotransferase, EC 2.7.1.33, 2.7.1.34
   ATP + Pantetheine → ADP + H+ + Phosphopantetheine  (cytosol)
   Genes: KEEIED_08105

11. 2,3-Dihydroxy-3-methylbutanoate:NADP+ oxidoreductase (isomerizing), EC 1.1.1.86
   NADPH + H+ + ALCTT ⇌ NADP + 2,3-Dihydroxy-isovalerate  (cytosol)
   Genes: KEEIED_00825 or KEEIED_00825

12. 2,3-Dihydroxy-3-methylbutanoate hydro-lyase, EC 4.2.1.9
   2,3-Dihydroxy-isovalerate → H2O + 3-Methyl-2-oxobutanoate  (cytosol)
   Genes: KEEIED_00415 or KEEIED_07225 or KEEIED_10140

13. 5,10-Methylenetetrahydrofolate:3-methyl-2-oxobutanoate hydroxymethyltransferase, EC 2.1.2.11
   H2O + 3-Methyl-2-oxobutanoate + 5-10-Methylenetetrahydrofolate → Tetrahydrofolate + 2-Dehydropantoate  (cytosol)

Genes: KEEIED_07190, KEEIED_00415, KEEIED_07225, KEEIED_10140, KEEIED_02350, KEEIED_07105, KEEIED_08290, KEEIED_08105, KEEIED_00825